One subsystem of 2702.164 (emmamglass/Gardnerella_Pangenome), a genome-scale metabolic model of Gardnerella vaginalis: 6 reactions and 4 genes.
The model file names no subsystems; reactions are grouped by the subsystem or pathway that their identifiers have in BiGG, VMH, KEGG or MetaCyc, so a group may be only a fragment of its pathway.
The model names genes by KEGG entries, such as gvg:HMPREF0421_20209. These are probably homologs, not this organism's own genes.

reaction | equation | compartment | EC | gene rule | PMID
Hydroxymethylpyrimidine Kinase (Phosphorylating) | Toxopyrimidine + ATP ⇌ ADP + H+ + 4-Amino-5-phosphomethyl-2-methylpyrimidine | cytosol | 2.7.1.49 | gvg:HMPREF0421_20209 | -
Hydroxymethylpyrimidine Phosphokinase | 4-Amino-5-phosphomethyl-2-methylpyrimidine + ATP ⇌ 4-Amino-2-methyl-5-diphosphomethylpyrimidine + ADP | cytosol | 2.7.4.7 | gvg:HMPREF0421_20209 | -
Hydroxyethylthiazole Kinase | 4-Methyl-5--2-hydroxyethyl-thiazole + ATP ⇌ 4-Methyl-5--2-phosphoethyl-thiazole + ADP + H+ | cytosol | 2.7.1.50 | gvh:HMPREF9231_0090 | -
Thiamine Pyrophosphokinase | Thiamin + ATP ⇌ AMP + TPP + H+ | cytosol | 2.7.6.2 | gvg:HMPREF0421_21167 | -
Thiamin Diphosphate Phosphohydrolase | H2O + TPP ⇌ Phosphate + H+ + Thiamine phosphate | cytosol | 3.6.1.15 | psuu:Psuf_007680 | -
Rxnqt-4191.D | Thiamine phosphate + H2O → Phosphate + H+ + Thiamin | cytosol | 3.1.3.-, 3.1.3.100, 3.1.3.2 | psuu:Psuf_007680 | -

Genes: gvg:HMPREF0421_21167, psuu:Psuf_007680, gvg:HMPREF0421_20209, gvh:HMPREF9231_0090

Subsystem: Thiamine metabolism